One subsystem of GCF_001421905 (apachecolab/GEM-Generation-Pipeline), a genome-scale metabolic model of an organism or community that the file does not name: 5 reactions and 4 genes.
The model file names no subsystems; reactions are grouped by the subsystem or pathway that their identifiers have in BiGG, VMH, KEGG or MetaCyc, so a group may be only a fragment of its pathway.

reaction | equation | compartment | EC | gene rule | PMID
Alpha-glucuronidase, de-branching xylan | H2O + Xylan (4 backbone units, 1 glcur side chain) ⇌ D-Glucuronate + Xylotetraose | cytosol | - | WP_082488888.1 | -
Exo-xylosidase | 3 H2O + Xylotetraose ⇌ 4 D-Xylose | cytosol | - | WP_156368714.1 or WP_229205071.1 | -
Exo-xylosidase | 2 H2O + Xylotriose ⇌ 3 D-Xylose | cytosol | - | WP_156368714.1 or WP_229205071.1 | -
Exo-xylosidase | H2O + Xylobiose ⇌ 2 D-Xylose | cytosol | - | WP_156368714.1 or WP_229205071.1 | -
Xylanase (endo-acting) (extracellular) | H2O + Xylan (8 backbone units, 2 glcur side chain) → 2 Xylan (4 backbone units, 1 glcur side chain) | extracellular space | - | WP_229205184.1 | -

Genes: WP_082488888.1, WP_156368714.1, WP_229205071.1, WP_229205184.1

Subsystem: Xylan Metabolism